1496.3078.PATRIC.KEGGprot.bhi (csbl/cdifficile_diet_interactions): Butanoate metabolism
Organism: an organism or community that the file does not name
7 reactions and 16 genes.
The model file names no subsystems; reactions are grouped by the subsystem or pathway that their identifiers have in BiGG, VMH, KEGG or MetaCyc, so a group may be only a fragment of its pathway.
The model names genes by KEGG entries, such as cdf:CD630_24250. These are probably homologs, not this organism's own genes.

- Phosphate + Butyryl-CoA <-> Butanoylphosphate + CoA in the cytosol. Butanoyl-Coa:Phosphate Butanoyltransferase (EC 2.3.1.19), encoded by cdf:CD630_24250 or cdf:CD630_01120 or ddf:DEFDS_1240 or cdf:CD630_07150 or cni:Calni_0776.
- ATP + Butyrate <-> Butanoylphosphate + ADP in the cytosol. Atp:Butanoate 1-Phosphotransferase (EC 2.7.2.7), encoded by cdf:CD630_24260 or cdf:CD630_23790 or cdf:CD630_01130.
- 3-Butenoyl-CoA <-> Crotonyl-CoA in the cytosol. Vinylacetyl-CoA delta3-delta2-isomerase (EC 5.3.3.3), encoded by cdf:CD630_23410.
- NADPH + H+ + Succinyl-CoA <-> NADP + CoA + 4-Oxobutanoate in the cytosol. Succinate-Semialdehyde:Nadp+ Oxidoreductase (Coa-Acylating) (EC 1.2.1.76), encoded by cdf:CD630_23420.
- NADH + H+ + 4-Oxobutanoate <-> NAD + 4-Hydroxybutanoate in the cytosol. 4-Hydroxybutanoate:NAD+ oxidoreductase (EC 1.1.1.61, 1.2.1.16), encoded by cdc:CD196_2181.
- 4-Hydroxybutanoate + Acetyl-CoA <-> 4-Hydroxybutyryl-CoA + Acetate in the cytosol. RXN-8889 (EC 2.8.3.-), encoded by med:MELS_0437 or cdf:CD630_23390 or ctyk:CTK_C07660.
- Acetate + Butyryl-CoA <-> Butyrate + Acetyl-CoA in the cytosol. Butanoyl-CoA:acetate CoA-transferase (EC 2.8.3.8), encoded by cdc:CD196_2518 or cdf:CD630_26780.

Genes: med:MELS_0437, cdf:CD630_23390, ctyk:CTK_C07660, cdc:CD196_2518, cdf:CD630_26780, cdf:CD630_24260, cdf:CD630_23790, cdf:CD630_01130, cdf:CD630_24250, cdf:CD630_01120, ddf:DEFDS_1240, cdf:CD630_07150, cni:Calni_0776, cdc:CD196_2181, cdf:CD630_23410, cdf:CD630_23420